Cardiolipin Biosynthesis CL(i-13:0/i-13:0/i-14:0/a-21:0) (SMP0057354, PW058275)

Organism: Homo sapiens
Category: Disease

Summary:
Cardiolipin (CL) is an important component of the inner mitochondrial membrane where it constitutes about 20% of the total lipid composition. It is essential for the optimal function of numerous enzymes that are involved in mitochondrial energy metabolism. (Wikipedia) Cardiolipin biosynthesis occurs mainly in the mitochondria, but there also exists an alternative synthesis route for CDP-diacylglycerol that takes place in the endoplasmic reticulum. This second route may supplement this pathway. All membrane-localized enzymes are coloured dark green in the image. First, dihydroxyacetone phosphate (or glycerone phosphate) from glycolysis is used by the cytosolic enzyme glycerol-3-phosphate dehydrogenase [NAD(+)] to synthesize sn-glycerol 3-phosphate. Second, the mitochondrial outer membrane enzyme glycerol-3-phosphate acyltransferase esterifies an acyl-group to the sn-1 position of sn-glycerol 3-phosphate to form 1-acyl-sn-glycerol 3-phosphate (lysophosphatidic acid or LPA). Third, the enzyme 1-acyl-sn-glycerol-3-phosphate acyltransferase converts LPA into phosphatidic acid (PA or 1,2-diacyl-sn-glycerol 3-phosphate) by esterifying an acyl-group to the sn-2 position of the glycerol backbone. PA is then transferred to the inner mitochondrial membrane to continue cardiolipin synthesis. Fourth, magnesium-dependent phosphatidate cytidylyltransferase catalyzes the conversion of PA into CDP-diacylglycerol. Fifth, CDP-diacylglycerol--glycerol-3-phosphate 3-phosphatidyltransferase synthesizes phosphatidylglycerophosphate (PGP). Sixth, phosphatidylglycerophosphatase and protein-tyrosine phosphatase dephosphorylates PGP to form phosphatidylglycerol (PG). Last, cardiolipin synthase catalyzes the synthesis of cardiolipin by transferring a phosphatidyl group from a second CDP-diacylglycerol to PG. It requires a divalent metal cation cofactor. Newly synthesized cardiolipins undergo remodeling, a process carried out by the enzyme tafazzin. A mutated tafazzin gene disrupts this post-synthetic remodeling and causes Barth syndrome (BTHS), an X-linked human disease (PMID: 16973164). BTHS patients seem to lack acyl specificity and consequently, many potential cardiolipin species can exist (PMID: 16226238).

Reactions and transport:
1. NADH + Dihydroxyacetone phosphate + Hydrogen Ion => NAD + Glycerol 3-phosphate; enzyme: Glycerol-3-phosphate dehydrogenase [NAD(+)], cytoplasmic (GPD1)
2. Isotridecanoyl-CoA + Glycerol 3-phosphate => Coenzyme A + LPA(i-13:0/0:0); enzyme: Glycerol-3-phosphate acyltransferase 1, mitochondrial (GPAM)
3. LPA(i-13:0/0:0) + Isotridecanoyl-CoA => Coenzyme A + PA(i-13:0/i-13:0); enzyme: 1-acyl-sn-glycerol-3-phosphate acyltransferase epsilon (AGPAT5)
4. Cytidine triphosphate + PA(i-13:0/i-13:0) => CDP-DG(i-13:0/i-13:0) + Pyrophosphate; enzyme: Phosphatidate cytidylyltransferase 2 (CDS2); EC 2.7.7.41
5. CDP-DG(i-13:0/i-13:0) + Glycerol 3-phosphate => Cytidine monophosphate + PGP(i-13:0/i-13:0); enzyme: CDP-diacylglycerol--glycerol-3-phosphate 3-phosphatidyltransferase, mitochondrial (PGS1); EC 2.7.8.5
6. Water + PGP(i-13:0/i-13:0) => Phosphate + PG(i-13:0/i-13:0); enzyme: Phosphatidylglycerophosphatase and protein-tyrosine phosphatase 1 (PTPMT1)
7. CDP-DG(i-14:0/a-21:0) + PG(i-13:0/i-13:0) => Cytidine monophosphate + CL(i-13:0/i-13:0/i-14:0/a-21:0); enzyme: Cardiolipin synthase (CRLS1)

Linked pathways:
Glycolysis via Dihydroxyacetone phosphate

Proteins:
Phosphatidate cytidylyltransferase 2 (CDS2, O95674); Cardiolipin synthase (CRLS1, Q9UJA2); CDP-diacylglycerol--glycerol-3-phosphate 3-phosphatidyltransferase, mitochondrial (PGS1, Q32NB8); Glycerol-3-phosphate acyltransferase 1, mitochondrial (GPAM, Q9HCL2); Glycerol-3-phosphate dehydrogenase [NAD(+)], cytoplasmic (GPD1, P21695); Phosphatidylglycerophosphatase and protein-tyrosine phosphatase 1 (PTPMT1, Q8WUK0); 1-acyl-sn-glycerol-3-phosphate acyltransferase epsilon (AGPAT5, Q9NUQ2)

Metabolites:
CDP-DG(i-13:0/i-13:0); CDP-DG(i-14:0/a-21:0); CL(i-13:0/i-13:0/i-14:0/a-21:0); Coenzyme A; Cytidine monophosphate; Cytidine triphosphate; Dihydroxyacetone phosphate; Glycerol 3-phosphate; Hydrogen Ion; Isotridecanoyl-CoA; LPA(i-13:0/0:0); NAD; NADH; PA(i-13:0/i-13:0); PG(i-13:0/i-13:0); PGP(i-13:0/i-13:0); Phosphate; Pyrophosphate; Water

References:
PMID 16678169, PMID 21173190, PMID 22409430, PMID 18238778, PMID 16460752, PMID 24549054, PMID 7772607, PMID 14702039, PMID 17974005